Organism: Escherichia coli O127:H6 str. E2348/69
Category: Metabolite Pathway / Metabolic

Summary:
Biotin (vitamin H or vitamin B7) is the essential cofactor of biotin-dependent carboxylases, such as pyruvate carboxylase and acetyl-CoA carboxylase. In E. coli and many organisms, pimelate thioester is derived from malonyl-ACP. The pathway starts with a malonyl-[acp] interacting with S-adenosylmethionine through a biotin synthesis protein BioC resulting in an S-adenosylhomocysteine and a malonyl-[acp] methyl ester. The latter compound is then involved in the synthesis of a 3-ketoglutaryl-[acp] methyl ester through a 3-oxoacyl-[acyl-carrier-protein] synthase. The compound 3-ketoglutaryl-[acp] methyl ester is reduced by a NADPH-mediated 3-oxoacyl-[acyl-carrier-protein] reductase resulting in a 3R-hydroxyglutaryl-[acp] methyl ester. It is then dehydrated through a (3R)-hydroxymyristoyl-[acp] dehydratase producing an enoylglutaryl-[acp] methyl ester. enoylglutaryl-[acp] methyl ester is then reduced through an NADPH mediated enoyl-acp-reductase [NADH] resulting in a glutaryl-[acp] methyl ester. Continuing, glutaryl-[acp] methyl ester interacts with a malonyl-[acp] through a 3-oxoacyl-[acp] synthase 2 resulting in a 3-ketopimeloyl [acp] methyl ester then is further reduced through an NADPH 3-oxoacyl [acp] reductase producing a 3-hydroxypimeloyl-[acp] methyl ester and then dehydrated by (3R)-hydroxymyristoyl-[acp] dehydratase to produce an enoylpimeloyl-[acp] methyl ester. The product is then reduced by an NADPH-dependent enoyl-[acp]reductase resulting in a pimeloyl-[acp] methyl ester. Reacting with water through a carboxylesterase, pimeloyl-[acp] methyl ester is converted into a pimeloyl-[acp] and a methanol. The pimeloyl-acp reacts with L-alanine through an 8-amino-7-oxononanoate synthase resulting in 8-amino-7-oxononanoate which in turn reacts with S-adenosylmethionine through a 7,8-diaminonanoate transaminase resulting in an S-adenosyl-4-methylthio-2-oxobutanoate and 7,8-diaminononanoate. The latter compound is then dephosphorylated through a dethiobiotin synthetase resulting in a dethiobiotin. This compound interacts with a sulfurated[sulfur carrier), a hydrogen ion, and an S-adenosylmethionine through a biotin synthase to produce biotin and releasing L-methionine and a 5-deoxyadenosine. Finally, biotin is then metabolized by a bifunctional protein resulting in pyrophosphate and biotinyl-5-AMP which in turn reacts with the same protein (bifunctional protein birA resulting in a biotin carboxyl carrying protein. This product then enters fatty acid biosynthesis.

References:
PMID 3899863, PMID 3536662, PMID 8265357, PMID 3058702, PMID 9278503, PMID 16738553, PMID 3076376, PMID 9205837, PMID 14996818, PMID 1556094, PMID 8905232, PMID 3277952, PMID 7592873, PMID 1364817

Pathway: Biotin Metabolism (SMP0380125)